Metabolic pathways - Xiashengella succiniciproducens (part 3 of 6)
KEGG pathway alkq01100
Organism: Xiashengella succiniciproducens (Prokaryotes > Bacteria > Bacteroidota > Xiashengella)
Derived from the reference map by orthology, which does not show that the pathway is active here.

[Serine biosynthesis, glycerate-3P => serine (module M00020, complete in this genome)]
1) 3-Phospho-D-glycerate <=> 3-Phosphonooxypyruvate. 3-Phospho-D-glycerate + NAD+ <=> 3-Phosphonooxypyruvate + NADH + H+ (R01513, EC 1.1.1.95). Catalysed by D-3-phosphoglycerate dehydrogenase / 2-oxoglutarate reductase: M9189_06740.
2) 3-Phosphonooxypyruvate <=> O-Phospho-L-serine. O-Phospho-L-serine + 2-Oxoglutarate <=> 3-Phosphonooxypyruvate + L-Glutamate (R04173, EC 2.6.1.52). Catalysed by phosphoserine aminotransferase: serC (M9189_06735).
3) O-Phospho-L-serine <=> L-Serine. O-Phospho-L-serine + H2O <=> L-Serine + Orthophosphate (R00582, EC 3.1.3.3). Catalysed by phosphoserine phosphatase: serB (M9189_04995).

[C10-C20 isoprenoid biosynthesis, bacteria (module M00364, complete in this genome)]
1) Dimethylallyl diphosphate + Isopentenyl diphosphate <=> Geranyl diphosphate. Dimethylallyl diphosphate + Isopentenyl diphosphate <=> Diphosphate + Geranyl diphosphate (R01658, EC 2.5.1.1). Catalysed by geranylgeranyl diphosphate synthase, type II: M9189_00570.
2) Geranyl diphosphate + Isopentenyl diphosphate <=> trans,trans-Farnesyl diphosphate. Geranyl diphosphate + Isopentenyl diphosphate <=> Diphosphate + trans,trans-Farnesyl diphosphate (R02003, EC 2.5.1.10). Catalysed by geranylgeranyl diphosphate synthase, type II: M9189_00570.
3) trans,trans-Farnesyl diphosphate + Isopentenyl diphosphate <=> Geranylgeranyl diphosphate. trans,trans-Farnesyl diphosphate + Isopentenyl diphosphate <=> Diphosphate + Geranylgeranyl diphosphate (R02061, EC 2.5.1.29). Catalysed by geranylgeranyl diphosphate synthase, type II: M9189_00570.

[Proline biosynthesis, glutamate => proline (module M00015, complete in this genome)]
1) L-Glutamate <=> L-Glutamyl 5-phosphate. ATP + L-Glutamate <=> ADP + L-Glutamyl 5-phosphate (R00239, EC 2.7.2.11). Catalysed by glutamate 5-kinase: proB (M9189_02025).
2) L-Glutamyl 5-phosphate <=> L-Glutamate 5-semialdehyde. L-Glutamate 5-semialdehyde + Orthophosphate + NADP+ <=> L-Glutamyl 5-phosphate + NADPH + H+ (R03313, EC 1.2.1.41). Catalysed by glutamate-5-semialdehyde dehydrogenase: M9189_02030.
3) L-Glutamate 5-semialdehyde <=> (S)-1-Pyrroline-5-carboxylate. L-Glutamate 5-semialdehyde <=> (S)-1-Pyrroline-5-carboxylate + H2O (R03314). Non-enzymatic.
4) (S)-1-Pyrroline-5-carboxylate <=> L-Proline. L-Proline + NADP+ <=> (S)-1-Pyrroline-5-carboxylate + NADPH + H+ (R01251, EC 1.5.1.2). Catalysed by pyrroline-5-carboxylate reductase: proC (M9189_02020).

[Phosphatidylethanolamine (PE) biosynthesis, PA => PS => PE (module M00093, complete in this genome)]
1) Phosphatidate <=> CDP-diacylglycerol. CTP + Phosphatidate <=> Diphosphate + CDP-diacylglycerol (R01799, EC 2.7.7.41). Catalysed by phosphatidate cytidylyltransferase: M9189_01810.
2) CDP-diacylglycerol <=> Phosphatidylserine. CDP-diacylglycerol + L-Serine <=> CMP + Phosphatidylserine (R01800, EC 2.7.8.8). Catalysed by CDP-diacylglycerol---serine O-phosphatidyltransferase: M9189_01895.
3) Phosphatidylserine <=> Phosphatidylethanolamine. Phosphatidylserine <=> Phosphatidylethanolamine + CO2 (R02055, EC 4.1.1.65). Catalysed by phosphatidylserine decarboxylase: M9189_01815.

[Arginine biosynthesis, ornithine => arginine (module M00844, complete in this genome)]
1) Carbamoyl phosphate + L-Ornithine <=> L-Citrulline. Carbamoyl phosphate + L-Ornithine <=> Orthophosphate + L-Citrulline (R01398, EC 2.1.3.3). Catalysed by ornithine carbamoyltransferase: argF (M9189_05825).
2) L-Citrulline + L-Aspartate <=> N-(L-Arginino)succinate. ATP + L-Citrulline + L-Aspartate <=> AMP + Diphosphate + N-(L-Arginino)succinate (R01954, EC 6.3.4.5). Catalysed by argininosuccinate synthase: M9189_02000.
3) N-(L-Arginino)succinate <=> L-Arginine + Fumarate. N-(L-Arginino)succinate <=> Fumarate + L-Arginine (R01086, EC 4.3.2.1). Catalysed by argininosuccinate lyase: argH (M9189_02050).

[Cysteine biosynthesis, serine => cysteine (module M00021, complete in this genome)]
1) L-Serine <=> O-Acetyl-L-serine. L-Serine + Acetyl-CoA <=> O-Acetyl-L-serine + CoA (R00586, EC 2.3.1.30). Catalysed by serine O-acetyltransferase: M9189_06690.
2) O-Acetyl-L-serine + Hydrogen sulfide <=> L-Cysteine. O-Acetyl-L-serine + Hydrogen sulfide <=> L-Cysteine + Acetate (R00897, EC 2.5.1.47). Catalysed by cysteine synthase: cysK (M9189_09700).

[Phosphate acetyltransferase-acetate kinase pathway, acetyl-CoA => acetate (module M00579, complete in this genome)]
1) Acetyl-CoA <=> Acetyl phosphate. Acetyl-CoA + Orthophosphate <=> CoA + Acetyl phosphate (R00230, EC 2.3.1.8). Catalysed by phosphate acetyltransferase: pta (M9189_04920).
2) Acetyl phosphate <=> Acetate. ATP + Acetate <=> ADP + Acetyl phosphate (R00315, EC 2.7.2.1). Catalysed by acetate kinase: M9189_04930.

[CAM (Crassulacean acid metabolism), light (module M00169, complete in this genome)]
1) (S)-Malate <=> Pyruvate + CO2. (S)-Malate + NADP+ <=> Pyruvate + CO2 + NADPH + H+ (R00216, EC 1.1.1.40). Catalysed by malate dehydrogenase (oxaloacetate-decarboxylating)(NADP+): M9189_08245.
2) Pyruvate <=> Phosphoenolpyruvate. ATP + Pyruvate + Orthophosphate <=> AMP + Phosphoenolpyruvate + Diphosphate (R00206, EC 2.7.9.1). Catalysed by pyruvate, orthophosphate dikinase: ppdK (M9189_09205).

[UDP-GlcA/GalA biosynthesis, UDP-Glc => UDP-GlcA => UDP-GalA (module M00999, complete in this genome)]
1) UDP-glucose <=> UDP-glucuronate. UDP-glucose + H2O + 2 NAD+ <=> UDP-glucuronate + 2 NADH + 2 H+ (R00286, EC 1.1.1.22). Catalysed by UDPglucose 6-dehydrogenase: M9189_12330.
2) UDP-glucuronate <=> UDP-D-galacturonate (R01385, EC 5.1.3.6). Catalysed by UDP-glucuronate 4-epimerase: M9189_00605.

[UDP-ManNAcA biosynthesis, UDP-GlcNAc => UDP-ManNAcA (module M01014, complete in this genome)]
1) UDP-N-acetyl-alpha-D-glucosamine <=> UDP-N-acetyl-D-mannosamine (R00420, EC 5.1.3.14). Catalysed by UDP-N-acetylglucosamine 2-epimerase (non-hydrolysing): wecB (M9189_10485).
2) UDP-N-acetyl-D-mannosamine <=> UDP-N-acetyl-D-mannosaminouronate. UDP-N-acetyl-D-mannosamine + 2 NAD+ + H2O <=> UDP-N-acetyl-D-mannosaminouronate + 2 NADH + 2 H+ (R03317, EC 1.1.1.336). Catalysed by UDP-N-acetyl-D-mannosaminuronic acid dehydrogenase: wecC (M9189_10480).

[Pentose phosphate pathway (Pentose phosphate cycle) (module M00004, partly present)]
1) beta-D-Glucose 6-phosphate <=> D-Glucono-1,5-lactone 6-phosphate. Reaction R02736 (zwf), as in step 1 of module M00006. Alternatively: Reaction R10907 (zwf), as in step 1 of module M00006.
2) D-Glucono-1,5-lactone 6-phosphate <=> 6-Phospho-D-gluconate. Reaction R02035 (pgl, M9189_01735), as in step 2 of module M00006.
3) 6-Phospho-D-gluconate <=> D-Ribulose 5-phosphate. Reaction R01528 (gnd), as in step 3 of module M00006. Alternatively: Reaction R10221 (gnd), as in step 3 of module M00006.
4) D-Ribulose 5-phosphate <=> D-Xylulose 5-phosphate (R01529, EC 5.1.3.1). Catalysed by ribulose-phosphate 3-epimerase: rpe (M9189_09280).
5) From the product of step 3: D-Ribulose 5-phosphate <=> D-Ribose 5-phosphate. D-Ribose 5-phosphate <=> D-Ribulose 5-phosphate (R01056, EC 5.3.1.6). Catalysed by ribose 5-phosphate isomerase B: rpiB (M9189_00435).
6) D-Ribose 5-phosphate + D-Xylulose 5-phosphate <=> Sedoheptulose 7-phosphate + D-Glyceraldehyde 3-phosphate. Sedoheptulose 7-phosphate + D-Glyceraldehyde 3-phosphate <=> D-Ribose 5-phosphate + D-Xylulose 5-phosphate (R01641, EC 2.2.1.1). Catalysed by transketolase: M9189_00905.
7) Sedoheptulose 7-phosphate + D-Glyceraldehyde 3-phosphate <=> D-Erythrose 4-phosphate + D-Fructose 6-phosphate. Reaction R08575. No gene is listed for this step.
8) D-Erythrose 4-phosphate + D-Xylulose 5-phosphate <=> D-Fructose 6-phosphate + D-Glyceraldehyde 3-phosphate. D-Fructose 6-phosphate + D-Glyceraldehyde 3-phosphate <=> D-Erythrose 4-phosphate + D-Xylulose 5-phosphate (R01067, EC 2.2.1.1). Catalysed by transketolase: M9189_00905.
9) D-Fructose 6-phosphate <=> alpha-D-Glucose 6-phosphate. Reaction R13199 (M9189_01050), as in step 2 of module M00001.
10) alpha-D-Glucose 6-phosphate <=> beta-D-Glucose 6-phosphate (R02739, EC 5.3.1.9). Catalysed by glucose-6-phosphate isomerase: M9189_01050.

[De novo purine biosynthesis, PRPP + glutamine => IMP (module M00048, partly present)]
1) 5-Phospho-alpha-D-ribose 1-diphosphate + L-Glutamine <=> 5-Phosphoribosylamine. 5-Phosphoribosylamine + Diphosphate + L-Glutamate <=> L-Glutamine + 5-Phospho-alpha-D-ribose 1-diphosphate + H2O (R01072, EC 2.4.2.14). Catalysed by amidophosphoribosyltransferase: M9189_03420.
2) 5-Phosphoribosylamine <=> 5'-Phosphoribosylglycinamide. ATP + 5-Phosphoribosylamine + Glycine <=> ADP + Orthophosphate + 5'-Phosphoribosylglycinamide (R04144, EC 6.3.4.13). Catalysed by phosphoribosylamine---glycine ligase: purD (M9189_12605).
3) 5'-Phosphoribosylglycinamide <=> 5'-Phosphoribosyl-N-formylglycinamide. 10-Formyltetrahydrofolate + 5'-Phosphoribosylglycinamide <=> Tetrahydrofolate + 5'-Phosphoribosyl-N-formylglycinamide (R04325, EC 2.1.2.2). Catalysed by phosphoribosylglycinamide formyltransferase 1: M9189_11845.
4) 5'-Phosphoribosyl-N-formylglycinamide <=> 2-(Formamido)-N1-(5'-phosphoribosyl)acetamidine. ATP + 5'-Phosphoribosyl-N-formylglycinamide + L-Glutamine + H2O <=> ADP + Orthophosphate + 2-(Formamido)-N1-(5'-phosphoribosyl)acetamidine + L-Glutamate (R04463, EC 6.3.5.3). Catalysed by phosphoribosylformylglycinamidine synthase: purL (M9189_06515); phosphoribosylformylglycinamidine synthase subunit PurL: purL (M9189_08950).
5) 2-(Formamido)-N1-(5'-phosphoribosyl)acetamidine <=> Aminoimidazole ribotide. ATP + 2-(Formamido)-N1-(5'-phosphoribosyl)acetamidine <=> ADP + Orthophosphate + Aminoimidazole ribotide (R04208, EC 6.3.3.1). Catalysed by phosphoribosylformylglycinamidine cyclo-ligase: M9189_09190.
6) Aminoimidazole ribotide <=> 5-Carboxyamino-1-(5-phospho-D-ribosyl)imidazole. Reaction R07404. No gene is listed for this step.
7) 5-Carboxyamino-1-(5-phospho-D-ribosyl)imidazole <=> 1-(5-Phospho-D-ribosyl)-5-amino-4-imidazolecarboxylate (R07405, EC 5.4.99.18). Catalysed by 5-(carboxyamino)imidazole ribonucleotide mutase: M9189_04650.
8) 1-(5-Phospho-D-ribosyl)-5-amino-4-imidazolecarboxylate <=> 1-(5'-Phosphoribosyl)-5-amino-4-(N-succinocarboxamide)-imidazole. ATP + 1-(5-Phospho-D-ribosyl)-5-amino-4-imidazolecarboxylate + L-Aspartate <=> ADP + Orthophosphate + 1-(5'-Phosphoribosyl)-5-amino-4-(N-succinocarboxamide)-imidazole (R04591, EC 6.3.2.6). Catalysed by phosphoribosylaminoimidazole-succinocarboxamide synthase: M9189_06930.
9) 1-(5'-Phosphoribosyl)-5-amino-4-(N-succinocarboxamide)-imidazole <=> 1-(5'-Phosphoribosyl)-5-amino-4-imidazolecarboxamide. 1-(5'-Phosphoribosyl)-5-amino-4-(N-succinocarboxamide)-imidazole <=> Fumarate + 1-(5'-Phosphoribosyl)-5-amino-4-imidazolecarboxamide (R04559, EC 4.3.2.2). Catalysed by adenylosuccinate lyase: purB.
10) 1-(5'-Phosphoribosyl)-5-amino-4-imidazolecarboxamide <=> 1-(5'-Phosphoribosyl)-5-formamido-4-imidazolecarboxamide. 10-Formyltetrahydrofolate + 1-(5'-Phosphoribosyl)-5-amino-4-imidazolecarboxamide <=> Tetrahydrofolate + 1-(5'-Phosphoribosyl)-5-formamido-4-imidazolecarboxamide (R04560, EC 2.1.2.3). Catalysed by phosphoribosylaminoimidazolecarboxamide formyltransferase / IMP cyclohydrolase: purH (M9189_01225).
11) 1-(5'-Phosphoribosyl)-5-formamido-4-imidazolecarboxamide <=> IMP. IMP + H2O <=> 1-(5'-Phosphoribosyl)-5-formamido-4-imidazolecarboxamide (R01127, EC 3.5.4.10). Catalysed by phosphoribosylaminoimidazolecarboxamide formyltransferase / IMP cyclohydrolase: purH.

[KDO2-lipid A biosynthesis, Raetz pathway, LpxL-LpxM type (module M00060, partly present)]
1) UDP-N-acetyl-alpha-D-glucosamine <=> UDP-3-O-(3-hydroxytetradecanoyl)-N-acetylglucosamine. (3R)-3-Hydroxytetradecanoyl-[acyl-carrier protein] + UDP-N-acetyl-alpha-D-glucosamine <=> Acyl-carrier protein + UDP-3-O-(3-hydroxytetradecanoyl)-N-acetylglucosamine (R04567, EC 2.3.1.129). Catalysed by UDP-N-acetylglucosamine acyltransferase: lpxA (M9189_02080), lpxA (M9189_11980).
2) UDP-3-O-(3-hydroxytetradecanoyl)-N-acetylglucosamine <=> UDP-3-O-(3-hydroxytetradecanoyl)-D-glucosamine. UDP-3-O-(3-hydroxytetradecanoyl)-N-acetylglucosamine + H2O <=> UDP-3-O-(3-hydroxytetradecanoyl)-D-glucosamine + Acetate (R04587, EC 3.5.1.108). Catalysed by UDP-3-O-[3-hydroxymyristoyl] N-acetylglucosamine deacetylase / 3-hydroxyacyl-[acyl-carrier-protein] dehydratase: M9189_11975.
3) UDP-3-O-(3-hydroxytetradecanoyl)-D-glucosamine <=> UDP-2,3-bis(3-hydroxytetradecanoyl)glucosamine. UDP-3-O-(3-hydroxytetradecanoyl)-D-glucosamine + (3R)-3-Hydroxytetradecanoyl-[acyl-carrier protein] <=> UDP-2,3-bis(3-hydroxytetradecanoyl)glucosamine + Acyl-carrier protein (R04550, EC 2.3.1.191). Catalysed by UDP-3-O-[3-hydroxymyristoyl] glucosamine N-acyltransferase: lpxD (M9189_11970).
4) UDP-2,3-bis(3-hydroxytetradecanoyl)glucosamine <=> Lipid X. UDP-2,3-bis(3-hydroxytetradecanoyl)glucosamine + H2O <=> UMP + Lipid X (R04549, EC 3.6.1.54). Catalysed by UDP-2,3-diacylglucosamine hydrolase: M9189_00930.
5) UDP-2,3-bis(3-hydroxytetradecanoyl)glucosamine + Lipid X <=> Lipid A disaccharide. UDP-2,3-bis(3-hydroxytetradecanoyl)glucosamine + Lipid X <=> UDP + Lipid A disaccharide (R04606, EC 2.4.1.182). Catalysed by lipid-A-disaccharide synthase: lpxB (M9189_10305).
6) Lipid A disaccharide <=> 2,3,2'3'-Tetrakis(3-hydroxytetradecanoyl)-D-glucosaminyl-1,6-beta-D-glucosamine 1,4'-bisphosphate. ATP + Lipid A disaccharide <=> ADP + 2,3,2'3'-Tetrakis(3-hydroxytetradecanoyl)-D-glucosaminyl-1,6-beta-D-glucosamine 1,4'-bisphosphate (R04657, EC 2.7.1.130). Catalysed by tetraacyldisaccharide 4'-kinase: lpxK (M9189_12535).
7) 2,3,2'3'-Tetrakis(3-hydroxytetradecanoyl)-D-glucosaminyl-1,6-beta-D-glucosamine 1,4'-bisphosphate <=> 3-Deoxy-D-manno-octulosonyl-lipid IV(A). 2,3,2'3'-Tetrakis(3-hydroxytetradecanoyl)-D-glucosaminyl-1,6-beta-D-glucosamine 1,4'-bisphosphate + CMP-3-deoxy-D-manno-octulosonate <=> 3-Deoxy-D-manno-octulosonyl-lipid IV(A) + CMP (R04658, EC 2.4.99.12). Catalysed by 3-deoxy-D-manno-octulosonic-acid transferase: M9189_12270.
8) 3-Deoxy-D-manno-octulosonyl-lipid IV(A) <=> KDO2-lipid IVA. 3-Deoxy-D-manno-octulosonyl-lipid IV(A) + CMP-3-deoxy-D-manno-octulosonate <=> KDO2-lipid IVA + CMP (R05074, EC 2.4.99.13). Catalysed by 3-deoxy-D-manno-octulosonic-acid transferase: M9189_12270.
9) KDO2-lipid IVA <=> Lauroyl-KDO2-lipid IV(A). Dodecanoyl-[acyl-carrier protein] + KDO2-lipid IVA <=> Lauroyl-KDO2-lipid IV(A) + Acyl-carrier protein (R05146, EC 2.3.1.241). Catalysed by Kdo2-lipid IVA lauroyltransferase/acyltransferase: M9189_06575, M9189_11385.
10) Lauroyl-KDO2-lipid IV(A) <=> KDO2-lipid A. Reaction R05075. No gene is listed for this step.

[Lysine biosynthesis, succinyl-DAP pathway, aspartate => lysine (module M00016, partly present)]
1) L-Aspartate <=> 4-Phospho-L-aspartate. Reaction R00480 (M9189_02300, M9189_03545, thrA), as in step 1 of module M00527.
2) 4-Phospho-L-aspartate <=> L-Aspartate 4-semialdehyde. Reaction R02291 (M9189_12550), as in step 2 of module M00527.
3) L-Aspartate 4-semialdehyde <=> (2S,4S)-4-Hydroxy-2,3,4,5-tetrahydrodipicolinate. Reaction R10147 (dapA), as in step 3 of module M00527.
4) (2S,4S)-4-Hydroxy-2,3,4,5-tetrahydrodipicolinate <=> 2,3,4,5-Tetrahydrodipicolinate. Reaction R04198 (dapB), as in step 4 of module M00527. Alternatively: Reaction R04199 (dapB), as in step 4 of module M00527.
5) 2,3,4,5-Tetrahydrodipicolinate <=> N-Succinyl-2-L-amino-6-oxoheptanedioate. Succinyl-CoA + 2,3,4,5-Tetrahydrodipicolinate + H2O <=> CoA + N-Succinyl-2-L-amino-6-oxoheptanedioate (R04365, EC 2.3.1.117). Catalysed by 2,3,4,5-tetrahydropyridine-2,6-dicarboxylate N-succinyltransferase: M9189_00990, M9189_11240.
6) N-Succinyl-2-L-amino-6-oxoheptanedioate <=> N-Succinyl-LL-2,6-diaminoheptanedioate. N-Succinyl-LL-2,6-diaminoheptanedioate + 2-Oxoglutarate <=> N-Succinyl-2-L-amino-6-oxoheptanedioate + L-Glutamate (R04475, EC 2.6.1.17). Catalysed by acetylornithine/N-succinyldiaminopimelate aminotransferase: M9189_02010.
7) N-Succinyl-LL-2,6-diaminoheptanedioate <=> LL-2,6-Diaminoheptanedioate. Reaction R02734. No gene is listed for this step.
8) LL-2,6-Diaminoheptanedioate <=> meso-2,6-Diaminoheptanedioate. Reaction R02735 (dapF), as in step 6 of module M00527.
9) meso-2,6-Diaminoheptanedioate <=> L-Lysine. Reaction R00451 (lysA), as in step 7 of module M00527.

[Riboflavin biosynthesis, plants and bacteria, GTP => riboflavin/FMN/FAD (module M00125, partly present)]
1) GTP <=> 2,5-Diamino-6-(5-phospho-D-ribosylamino)pyrimidin-4(3H)-one. GTP + 4 H2O <=> Formate + 2,5-Diamino-6-(5-phospho-D-ribosylamino)pyrimidin-4(3H)-one + 2 Orthophosphate (R00425, EC 3.5.4.25). Catalysed by 3,4-dihydroxy 2-butanone 4-phosphate synthase / GTP cyclohydrolase II: M9189_03825.
2) 2,5-Diamino-6-(5-phospho-D-ribosylamino)pyrimidin-4(3H)-one <=> 5-Amino-6-(5'-phosphoribosylamino)uracil. 2,5-Diamino-6-(5-phospho-D-ribosylamino)pyrimidin-4(3H)-one + H2O <=> 5-Amino-6-(5'-phosphoribosylamino)uracil + Ammonia (R03459, EC 3.5.4.26). Catalysed by diaminohydroxyphosphoribosylaminopyrimidine deaminase / 5-amino-6-(5-phosphoribosylamino)uracil reductase: ribD (M9189_01700).
3) 5-Amino-6-(5'-phosphoribosylamino)uracil <=> 5-Amino-6-(5'-phospho-D-ribitylamino)uracil. 5-Amino-6-(5'-phospho-D-ribitylamino)uracil + NADP+ <=> 5-Amino-6-(5'-phosphoribosylamino)uracil + NADPH + H+ (R03458, EC 1.1.1.193). Catalysed by diaminohydroxyphosphoribosylaminopyrimidine deaminase / 5-amino-6-(5-phosphoribosylamino)uracil reductase: ribD.
4) 5-Amino-6-(5'-phospho-D-ribitylamino)uracil <=> 5-Amino-6-(1-D-ribitylamino)uracil. Reaction R07280. No gene is listed for this step.
5) New starting compound: D-Ribulose 5-phosphate <=> L-3,4-Dihydroxybutan-2-one 4-phosphate. D-Ribulose 5-phosphate <=> L-3,4-Dihydroxybutan-2-one 4-phosphate + Formate (R07281, EC 4.1.99.12). Catalysed by 3,4-dihydroxy 2-butanone 4-phosphate synthase / GTP cyclohydrolase II: M9189_03825.
6) 5-Amino-6-(1-D-ribitylamino)uracil + L-3,4-Dihydroxybutan-2-one 4-phosphate <=> 6,7-Dimethyl-8-(D-ribityl)lumazine. 5-Amino-6-(1-D-ribitylamino)uracil + L-3,4-Dihydroxybutan-2-one 4-phosphate <=> 6,7-Dimethyl-8-(D-ribityl)lumazine + 2 H2O + Orthophosphate (R04457, EC 2.5.1.78). Catalysed by 6,7-dimethyl-8-ribityllumazine synthase: ribH (M9189_07410).
7) 6,7-Dimethyl-8-(D-ribityl)lumazine <=> Riboflavin. 2 6,7-Dimethyl-8-(D-ribityl)lumazine <=> Riboflavin + 5-Amino-6-(1-D-ribitylamino)uracil (R00066, EC 2.5.1.9). Catalysed by riboflavin synthase: M9189_12460.
8) Riboflavin <=> FMN. ATP + Riboflavin <=> ADP + FMN (R00549, EC 2.7.1.26). Catalysed by riboflavin kinase / FMN adenylyltransferase: M9189_01445.
9) FMN <=> FAD. ATP + FMN <=> Diphosphate + FAD (R00161, EC 2.7.7.2). Catalysed by riboflavin kinase / FMN adenylyltransferase: M9189_01445.

[Deoxyribonucleotide biosynthesis, ADP/GDP/CDP/UDP => dATP/dGTP/dCTP/dUTP (module M00053, partly present)]
1) ADP <=> dADP. dADP + Thioredoxin disulfide + H2O <=> Thioredoxin + ADP (R02017, EC 1.17.4.1). Catalysed by ribonucleoside-diphosphate reductase alpha chain: M9189_12325.
2) dADP <=> dATP. ATP + dADP <=> ADP + dATP (R01137, EC 2.7.4.6). Catalysed by nucleoside-diphosphate kinase: ndk.
3) New starting compound: GDP <=> dGDP. dGDP + Thioredoxin disulfide + H2O <=> GDP + Thioredoxin (R02019, EC 1.17.4.1). Catalysed by ribonucleoside-diphosphate reductase alpha chain: M9189_12325.
4) dGDP <=> dGTP. ATP + dGDP <=> ADP + dGTP (R01857, EC 2.7.4.6). Catalysed by nucleoside-diphosphate kinase: ndk.
5) New starting compound: CDP <=> dCDP. dCDP + Thioredoxin disulfide + H2O <=> Thioredoxin + CDP (R02024, EC 1.17.4.1). Catalysed by ribonucleoside-diphosphate reductase alpha chain: M9189_12325.
6) dCDP <=> dCTP. ATP + dCDP <=> ADP + dCTP (R02326, EC 2.7.4.6). Catalysed by nucleoside-diphosphate kinase: ndk.
7) New starting compound: UDP <=> dUDP. dUDP + Thioredoxin disulfide + H2O <=> Thioredoxin + UDP (R02018, EC 1.17.4.1). Catalysed by ribonucleoside-diphosphate reductase alpha chain: M9189_12325.
8) dUDP <=> dUTP. ATP + dUDP <=> ADP + dUTP (R02331, EC 2.7.4.6). Catalysed by nucleoside-diphosphate kinase: ndk.

[Pimeloyl-ACP biosynthesis, BioC-BioH pathway, malonyl-ACP => pimeloyl-ACP (module M00572, partly present)]
1) Malonyl-[acyl-carrier protein] <=> Malonyl-[acp] methyl ester. Reaction R09543. No gene is listed for this step.
2) Malonyl-[acp] methyl ester <=> 3-Ketoglutaryl-[acp] methyl ester. Malonyl-[acp] methyl ester + Malonyl-[acyl-carrier protein] <=> 3-Ketoglutaryl-[acp] methyl ester + CO2 + Acyl-carrier protein (R10115, EC 2.3.1.179, 2.3.1.41). Catalysed by 3-oxoacyl-[acyl-carrier-protein] synthase I: M9189_10910, M9189_10925, M9189_10955, M9189_11050; 3-oxoacyl-[acyl-carrier-protein] synthase II: fabF.
3) 3-Ketoglutaryl-[acp] methyl ester <=> 3-Hydroxyglutaryl-[acp] methyl ester. 3-Ketoglutaryl-[acp] methyl ester + NADPH + H+ <=> 3-Hydroxyglutaryl-[acp] methyl ester + NADP+ (R10116, EC 1.1.1.100). Catalysed by 3-oxoacyl-[acyl-carrier protein] reductase: fabG.
4) 3-Hydroxyglutaryl-[acp] methyl ester <=> Enoylglutaryl-[acp] methyl ester. 3-Hydroxyglutaryl-[acp] methyl ester <=> Enoylglutaryl-[acp] methyl ester + H2O (R10117, EC 4.2.1.59). Catalysed by 3-hydroxyacyl-[acyl-carrier-protein] dehydratase: M9189_10885.
5) Enoylglutaryl-[acp] methyl ester <=> Glutaryl-[acp] methyl ester. Enoylglutaryl-[acp] methyl ester + NADPH + H+ <=> Glutaryl-[acp] methyl ester + NADP+ (R10118, EC 1.3.1.10). Catalysed by enoyl-[acyl-carrier protein] reductase I: M9189_08735.
6) Glutaryl-[acp] methyl ester <=> 3-Ketopimeloyl-[acp] methyl ester. Glutaryl-[acp] methyl ester + Malonyl-[acyl-carrier protein] <=> 3-Ketopimeloyl-[acp] methyl ester + CO2 + Acyl-carrier protein (R10119, EC 2.3.1.179, 2.3.1.41). Catalysed by 3-oxoacyl-[acyl-carrier-protein] synthase I: M9189_10910, M9189_10925, M9189_10955, M9189_11050; 3-oxoacyl-[acyl-carrier-protein] synthase II: fabF.
7) 3-Ketopimeloyl-[acp] methyl ester <=> 3-Hydroxypimeloyl-[acp] methyl ester. 3-Ketopimeloyl-[acp] methyl ester + NADPH + H+ <=> 3-Hydroxypimeloyl-[acp] methyl ester + NADP+ (R10120, EC 1.1.1.100). Catalysed by 3-oxoacyl-[acyl-carrier protein] reductase: fabG.
8) 3-Hydroxypimeloyl-[acp] methyl ester <=> Enoylpimeloyl-[acp] methyl ester. 3-Hydroxypimeloyl-[acp] methyl ester <=> Enoylpimeloyl-[acp] methyl ester + H2O (R10121, EC 4.2.1.59). Catalysed by 3-hydroxyacyl-[acyl-carrier-protein] dehydratase: M9189_10885.
9) Enoylpimeloyl-[acp] methyl ester <=> Pimeloyl-[acyl-carrier protein] methyl ester. Enoylpimeloyl-[acp] methyl ester + NADPH + H+ <=> Pimeloyl-[acyl-carrier protein] methyl ester + NADP+ (R10122, EC 1.3.1.10). Catalysed by enoyl-[acyl-carrier protein] reductase I: M9189_08735.
10) Pimeloyl-[acyl-carrier protein] methyl ester <=> Pimeloyl-[acyl-carrier protein]. Reaction R09725. No gene is listed for this step.

[Heme biosynthesis, bacteria, glutamyl-tRNA => coproporphyrin III => heme (module M00926, partly present)]
1) L-Glutamyl-tRNA(Glu) <=> (S)-4-Amino-5-oxopentanoate. Reaction R04109 (hemA), as in step 2 of module M00121.
2) (S)-4-Amino-5-oxopentanoate <=> 5-Aminolevulinate. Reaction R02272 (hemL), as in step 3 of module M00121.
3) 5-Aminolevulinate <=> Porphobilinogen. Reaction R00036 (hemB), as in step 4 of module M00121.
4) Porphobilinogen <=> Hydroxymethylbilane. Reaction R00084 (hemC), as in step 5 of module M00121.
5) Hydroxymethylbilane <=> Uroporphyrinogen III. Reaction R03165 (M9189_00140, M9189_04950, cobA), as in step 6 of module M00121.
6) Uroporphyrinogen III <=> Coproporphyrinogen III. Reaction R03197 (hemE), as in step 7 of module M00121.
7) Coproporphyrinogen III <=> Coproporphyrin III. Coproporphyrinogen III + 3 Oxygen <=> Coproporphyrin III + 3 Hydrogen peroxide (R04178, EC 1.3.3.15). Catalysed by protoporphyrinogen/coproporphyrinogen III oxidase: hemG.
8) Coproporphyrin III <=> Fe-coproporphyrin III. Fe-coproporphyrin III + 2 H+ <=> Coproporphyrin III + Fe2+ (R11329, EC 4.99.1.9). Catalysed by protoporphyrin/coproporphyrin ferrochelatase: hemH.
9) Fe-coproporphyrin III <=> Heme. Reaction R11522. No gene is listed for this step.

[Methionine biosynthesis, aspartate => homoserine => methionine (module M00017, partly present)]
1) L-Aspartate <=> 4-Phospho-L-aspartate. Reaction R00480 (M9189_02300, M9189_03545, thrA), as in step 1 of module M00527.
2) 4-Phospho-L-aspartate <=> L-Aspartate 4-semialdehyde. Reaction R02291 (M9189_12550), as in step 2 of module M00527.
3) L-Aspartate 4-semialdehyde <=> L-Homoserine. L-Homoserine + NAD+ <=> L-Aspartate 4-semialdehyde + NADH + H+ (R01773, EC 1.1.1.3). Catalysed by bifunctional aspartokinase / homoserine dehydrogenase 1: thrA. Alternatively: L-Homoserine + NADP+ <=> L-Aspartate 4-semialdehyde + NADPH + H+ (R01775, EC 1.1.1.3). Catalysed by bifunctional aspartokinase / homoserine dehydrogenase 1: thrA.
4) L-Homoserine <=> O-Succinyl-L-homoserine. Succinyl-CoA + L-Homoserine <=> CoA + O-Succinyl-L-homoserine (R01777, EC 2.3.1.46). Catalysed by homoserine O-succinyltransferase/O-acetyltransferase: metA (M9189_12210).
5) O-Succinyl-L-homoserine <=> L-Cystathionine. Reaction R03260. No gene is listed for this step.
6) From the product of step 3: L-Homoserine <=> O-Phospho-L-homoserine. Reaction R01771. No gene is listed for this step.
7) O-Phospho-L-homoserine <=> L-Cystathionine. Reaction R13363. No gene is listed for this step.
8) L-Cystathionine <=> L-Homocysteine. L-Cystathionine + H2O <=> L-Homocysteine + Ammonia + Pyruvate (R01286, EC 4.4.1.13). Catalysed by cysteine-S-conjugate beta-lyase: M9189_06850.
9) L-Homocysteine <=> L-Methionine. 5-Methyltetrahydrofolate + L-Homocysteine <=> Tetrahydrofolate + L-Methionine (R00946, EC 2.1.1.13). Catalysed by 5-methyltetrahydrofolate--homocysteine methyltransferase: metH (M9189_01170).

[Siroheme biosynthesis, glutamyl-tRNA => siroheme (module M00846, partly present)]
1) L-Glutamyl-tRNA(Glu) <=> (S)-4-Amino-5-oxopentanoate. Reaction R04109 (hemA), as in step 2 of module M00121.
2) (S)-4-Amino-5-oxopentanoate <=> 5-Aminolevulinate. Reaction R02272 (hemL), as in step 3 of module M00121.
3) 5-Aminolevulinate <=> Porphobilinogen. Reaction R00036 (hemB), as in step 4 of module M00121.
4) Porphobilinogen <=> Hydroxymethylbilane. Reaction R00084 (hemC), as in step 5 of module M00121.
5) Hydroxymethylbilane <=> Uroporphyrinogen III. Reaction R03165 (M9189_00140, M9189_04950, cobA), as in step 6 of module M00121.
6) Uroporphyrinogen III <=> Precorrin 2. 2 S-Adenosyl-L-methionine + Uroporphyrinogen III <=> 2 S-Adenosyl-L-homocysteine + Precorrin 2 (R03194, EC 2.1.1.107). Catalysed by uroporphyrinogen III methyltransferase / synthase: cobA.
7) Precorrin 2 <=> Sirohydrochlorin. Precorrin 2 + NAD+ <=> Sirohydrochlorin + NADH + H+ (R03947, EC 1.3.1.76). Catalysed by precorrin-2 dehydrogenase: M9189_09685.
8) Sirohydrochlorin <=> Siroheme. Reaction R02864. No gene is listed for this step.

[Menaquinone biosynthesis, chorismate (+ polyprenyl-PP) => menaquinol (module M00116, partly present)]
1) Chorismate <=> Isochorismate (R01717, EC 5.4.4.2). Catalysed by isochorismate synthase: M9189_08525.
2) Isochorismate <=> 2-Succinyl-5-enolpyruvyl-6-hydroxy-3-cyclohexene-1-carboxylate. Isochorismate + 2-Oxoglutarate <=> 2-Succinyl-5-enolpyruvyl-6-hydroxy-3-cyclohexene-1-carboxylate + CO2 (R08165, EC 2.2.1.9). Catalysed by 2-succinyl-5-enolpyruvyl-6-hydroxy-3-cyclohexene-1-carboxylate synthase: menD (M9189_08530).
3) 2-Succinyl-5-enolpyruvyl-6-hydroxy-3-cyclohexene-1-carboxylate <=> (1R,6R)-6-Hydroxy-2-succinylcyclohexa-2,4-diene-1-carboxylate. Reaction R08166. No gene is listed for this step.
4) (1R,6R)-6-Hydroxy-2-succinylcyclohexa-2,4-diene-1-carboxylate <=> 2-Succinylbenzoate. Reaction R04031. No gene is listed for this step.
5) 2-Succinylbenzoate <=> 2-Succinylbenzoyl-CoA. ATP + 2-Succinylbenzoate + CoA <=> AMP + Diphosphate + 2-Succinylbenzoyl-CoA (R04030, EC 6.2.1.26). Catalysed by o-succinylbenzoate---CoA ligase: M9189_08495.
6) 2-Succinylbenzoyl-CoA <=> 1,4-Dihydroxy-2-naphthoyl-CoA. 2-Succinylbenzoyl-CoA <=> 1,4-Dihydroxy-2-naphthoyl-CoA + H2O (R07263, EC 4.1.3.36). Catalysed by naphthoate synthase: menB (M9189_08535).
7) 1,4-Dihydroxy-2-naphthoyl-CoA <=> 1,4-Dihydroxy-2-naphthoate. Reaction R07262. No gene is listed for this step.
8) 1,4-Dihydroxy-2-naphthoate + all-trans-Polyprenyl diphosphate <=> Demethylmenaquinol. all-trans-Polyprenyl diphosphate + 1,4-Dihydroxy-2-naphthoate <=> Demethylmenaquinol + Diphosphate + CO2 (R10757, EC 2.5.1.74). Catalysed by 1,4-dihydroxy-2-naphthoate polyprenyltransferase: M9189_08390.
9) Demethylmenaquinol <=> Menaquinol. Demethylmenaquinol + S-Adenosyl-L-methionine <=> Menaquinol + S-Adenosyl-L-homocysteine (R09736, EC 2.1.1.163). Catalysed by demethylmenaquinone methyltransferase / 2-methoxy-6-polyprenyl-1,4-benzoquinol methylase: ubiE (M9189_08945).

[Arginine biosynthesis, glutamate => acetylcitrulline => arginine (module M00845, partly present)]
1) L-Glutamate <=> N-Acetyl-L-glutamate. Reaction R00259. No gene is listed for this step.
2) N-Acetyl-L-glutamate <=> N-Acetyl-L-glutamate 5-phosphate. ATP + N-Acetyl-L-glutamate <=> ADP + N-Acetyl-L-glutamate 5-phosphate (R02649, EC 2.7.2.8). Catalysed by acetylglutamate kinase: argB (M9189_02040).
3) N-Acetyl-L-glutamate 5-phosphate <=> N-Acetyl-L-glutamate 5-semialdehyde. N-Acetyl-L-glutamate 5-semialdehyde + Orthophosphate + NADP+ <=> N-Acetyl-L-glutamate 5-phosphate + NADPH + H+ (R03443, EC 1.2.1.38). Catalysed by N-acetyl-gamma-glutamyl-phosphate reductase: argC (M9189_02005).
4) N-Acetyl-L-glutamate 5-semialdehyde <=> N-Acetylornithine. N-Acetylornithine + 2-Oxoglutarate <=> N-Acetyl-L-glutamate 5-semialdehyde + L-Glutamate (R02283, EC 2.6.1.11). Catalysed by acetylornithine/N-succinyldiaminopimelate aminotransferase: M9189_02010.
5) N-Acetylornithine + Carbamoyl phosphate <=> N-Acetyl-L-citrulline. Reaction R07245. No gene is listed for this step.
6) N-Acetyl-L-citrulline <=> L-Citrulline. N-Acetyl-L-citrulline + H2O <=> Acetate + L-Citrulline (R09107, EC 3.5.1.16). Catalysed by acetylornithine deacetylase: M9189_02045.
7) L-Citrulline + L-Aspartate <=> N-(L-Arginino)succinate. Reaction R01954 (M9189_02000), as in step 2 of module M00844.
8) N-(L-Arginino)succinate <=> L-Arginine + Fumarate. Reaction R01086 (argH), as in step 3 of module M00844.
